filtered-Reactions.tbl (DriesClose/Validation-PaRMMoSaHN): L-serine biosynthesis I
Organism: an organism or community that the file does not name
4 reactions and 2 genes.

- H2O + phosphoserine => Phosphate + L-Serine in the cytosol. O-phospho-L-serine phosphohydrolase (EC 3.1.3.3), encoded by KDHFCO_03015.
- H2O + D-O-Phosphoserine => Phosphate + D-Serine in the cytosol. D-O-Phosphoserine phosphohydrolase (EC 3.1.3.3), encoded by KDHFCO_03015.
- 2-Oxoglutarate + phosphoserine <=> L-Glutamate + 3-Phosphonooxypyruvate in the cytosol. 3-Phosphoserine:2-oxoglutarate aminotransferase (EC 2.6.1.52), encoded by KDHFCO_03005.
- 2-Oxoglutarate + 4-(Phosphonooxy)-threonine <=> L-Glutamate + 2-Oxo-3-hydroxy-4-phosphobutanoate in the cytosol. O-Phospho-4-hydroxy-L-threonine:2-oxoglutarate aminotransferase (EC 2.6.1.52), encoded by KDHFCO_03005.

Genes: KDHFCO_03015, KDHFCO_03005